panAtopobium_vaginae (korem-lab/pymgpipe): Fatty acid synthesis
Organism: an organism or community that the file does not name
66 reactions.

1. Fatty-Acid- Coenzyme A Ligase (Tetradecanoate) (FACOAL140i)
   ATP + CoA + tetradecanoate (n-C14:0) -> AMP + Diphosphate + Tetradecanoyl-CoA (n-C14:0CoA)  (cytosol)

2. C160 Fatty Acid Activation (FACOAL160i)
   ATP + CoA + Hexadecanoate (n-C16:0) -> AMP + Palmitoyl-CoA (n-C16:0CoA) + Diphosphate  (cytosol)

3. Fatty-Acid- Coenzyme A Ligase (Hexadecenoate) (FACOAL161)
   ATP + CoA + Hexadecenoate (n-C16:1) <-> AMP + Hexadecenoyl-CoA (n-C16:1CoA) + Diphosphate  (cytosol)

4. C180 Fatty Acid Activation (FACOAL180i)
   ATP + CoA + octadecanoate (n-C18:0) -> AMP + Diphosphate + Stearoyl-CoA (n-C18:0CoA)  (cytosol)

5. C181 Fatty Acid Activation (FACOAL181i)
   ATP + CoA + octadecenoate (n-C18:1) -> AMP + Octadecenoyl-CoA (n-C18:1CoA) + Diphosphate  (cytosol)

6. fatty-acid--CoA ligase (ANTEISO15) (FACOALAI15)
   ATP + CoA + Fatty acid (Anteiso-C15:0) <-> fa4coa,Anteiso-C15:0 CoA Anteisopentadecanoyl-CoA + AMP + Diphosphate  (cytosol)

7. fatty-acid--CoA ligase (ANTEISO17) (FACOALAI17)
   ATP + CoA + Fatty acid (Anteiso-C17:0) <-> fa12coa,Anteiso-C17:0 CoA Anteisoheptadecanoyl-CoA + AMP + Diphosphate  (cytosol)

8. fatty-acid--CoA ligase (ISO14) (FACOALI14)
   ATP + CoA + Fatty acid (Iso-C14:0) <-> AMP + fa1coa,Iso-C14:0 CoA Isotetradecanoyl-CoA + Diphosphate  (cytosol)

9. fatty-acid--CoA ligase (ISO15) (FACOALI15)
   ATP + CoA + Fatty acid (Iso-C15:0) <-> AMP + fa3coa,Iso-C15:0 CoA Isopentadecanoyl-CoA + Diphosphate  (cytosol)

10. fatty-acid--CoA ligase (ISO16) (FACOALI16)
   ATP + CoA + Fatty acid (iso-C16:0) <-> AMP + fa6coa,Iso-C16:0 CoA Isohexadecanoyl-CoA + Diphosphate  (cytosol)

11. fatty-acid--CoA ligase (ISO17) (FACOALI17)
   ATP + CoA + Fatty acid (Iso-C17:0) <-> AMP + fa11coa, Iso-C17:0 CoA Isoheptadecanoyl-CoA + Diphosphate  (cytosol)

12. 10-methyl-3-hydroxy-dodecanoyl-ACP hydro-lyase (3HAD10M12)
   10-methyl-3-hydroxy-dodecanoyl-ACP -> 10-methyl-trans-dodec-2-enoyl-ACP + H2O  (cytosol)

13. 10mtddec2eACP[c][e]:nad[c]P+ oxidoreductase (A-specific) (EAR10M12)
   10-methyl-trans-dodec-2-enoyl-ACP + H+ + NADPH -> 10-methyl-dodecanoyl-ACP + NADP+  (cytosol)

14. 10-methyl-dodecanoyl-ACPmalonyl-[acyl-carrier-protein] C-acyltransferase (decarboxylating) (3OAS10M12)
   10-methyl-dodecanoyl-ACP + H+ + Malonyl-[acyl-carrier protein] -> 12-methyl-3-oxo-tetra-decanoyl-ACP + acyl carrier protein + CO2  (cytosol)

15. 12-methyl-3-oxo-tetra-decanoyl-ACPNADP+ oxidoreductase (3OAR12M14)
   12-methyl-3-oxo-tetra-decanoyl-ACP + H+ + NADPH <-> 12-methyl-3-hydroxy-tetra-decanoyl-ACP + NADP+  (cytosol)

16. 12-methyl-3-hydroxy-tetra-decanoyl-ACP hydro-lyase (3HAD12M14)
   12-methyl-3-hydroxy-tetra-decanoyl-ACP -> 12-methyl-trans-tetra-dec-2-enoyl-ACP + H2O  (cytosol)

17. 12mtmrs2eACP[c][e]:nad[c]P+ oxidoreductase (A-specific) (EAR12M14)
   12-methyl-trans-tetra-dec-2-enoyl-ACP + H+ + NADPH -> 12-methyl-tetra-decanoyl-ACP + NADP+  (cytosol)

18. 12-methyl-tetra-decanoyl-ACPmalonyl-[acyl-carrier-protein] C-acyltransferase (decarboxylating) (3OAS12M14)
   12-methyl-tetra-decanoyl-ACP + H+ + Malonyl-[acyl-carrier protein] -> 14-methyl-3-oxo-hexa-decanoyl-ACP + acyl carrier protein + CO2  (cytosol)

19. 14-methyl-3-oxo-hexa-decanoyl-ACPNADP+ oxidoreductase (3OAR14M16)
   14-methyl-3-oxo-hexa-decanoyl-ACP + H+ + NADPH <-> 14-methyl-3-hydroxy-hexa-decanoyl-ACP + NADP+  (cytosol)

20. 14-methyl-3-hydroxy-hexa-decanoyl-ACP hydro-lyase (3HAD14M16)
   14-methyl-3-hydroxy-hexa-decanoyl-ACP -> 14-methyl-trans-hexa-dec-2-enoyl-ACP + H2O  (cytosol)

21. 14mtpalm2eACP[c][e]:nad[c]P+ oxidoreductase (A-specific) (EAR14M16)
   14-methyl-trans-hexa-dec-2-enoyl-ACP + H+ + NADPH -> 14-methyl-hexa-decanoyl-ACP + NADP+  (cytosol)

22. 14-methyl-trans-hexa-dec-2-enoyl-ACPNAD+ oxidoreductase (A-specific) (EAR14M16x)
   14-methyl-trans-hexa-dec-2-enoyl-ACP + H+ + NADH -> 14-methyl-hexa-decanoyl-ACP + NAD+  (cytosol)

23. Fatty acid biosynthesis (n-C18:0), reversed (C180SNrev)
   7 acyl carrier protein + 7 CO2 + 8 H2O + 16 NADP+ + Octadecanoyl-ACP (n-C18:0ACP) -> Acetoacetyl-ACP + 23 H+ + 7 Malonyl-[acyl-carrier protein] + 16 NADPH  (cytosol)

24. 11-methyl-dodecanoyl-ACPmalonyl-[acyl-carrier-protein] C-acyltransferase (decarboxylating) (3OAS11M12)
   11-methyl-dodecanoyl-ACP + H+ + Malonyl-[acyl-carrier protein] -> 13-methyl-3-oxo-tetra-decanoyl-ACP + acyl carrier protein + CO2  (cytosol)

25. 13-methyl-3-oxo-tetra-decanoyl-ACPNADP+ oxidoreductase (3OAR13M14)
   13-methyl-3-oxo-tetra-decanoyl-ACP + H+ + NADPH <-> 13-methyl-3-hydroxy-tetra-decanoyl-ACP + NADP+  (cytosol)

26. 13-methyl-3-hydroxy-tetra-decanoyl-ACP hydro-lyase (3HAD13M14)
   13-methyl-3-hydroxy-tetra-decanoyl-ACP -> 13-methyl-trans-tetra-dec-2-enoyl-ACP + H2O  (cytosol)

27. 13mtmrs2eACP[c][e]:nad[c]P+ oxidoreductase (A-specific) (EAR13M14)
   13-methyl-trans-tetra-dec-2-enoyl-ACP + H+ + NADPH -> 13-methyl-tetra-decanoyl-ACP + NADP+  (cytosol)

28. 13-methyl-tetra-decanoyl-ACPmalonyl-[acyl-carrier-protein] C-acyltransferase (decarboxylating) (3OAS13M14)
   13-methyl-tetra-decanoyl-ACP + H+ + Malonyl-[acyl-carrier protein] -> 15-methyl-3-oxo-hexa-decanoyl-ACP + acyl carrier protein + CO2  (cytosol)

29. 15-methyl-3-oxo-hexa-decanoyl-ACPNADP+ oxidoreductase (3OAR15M16)
   15-methyl-3-oxo-hexa-decanoyl-ACP + H+ + NADPH <-> 15-methyl-3-hydroxy-hexa-decanoyl-ACP + NADP+  (cytosol)

30. 15-methyl-3-hydroxy-hexa-decanoyl-ACP hydro-lyase (3HAD15M16)
   15-methyl-3-hydroxy-hexa-decanoyl-ACP -> 15-methyl-trans-hexa-dec-2-enoyl-ACP + H2O  (cytosol)

31. 15-methyl-trans-hexa-dec-2-enoyl-ACPNAD+ oxidoreductase (A-specific) (EAR15M16x)
   15-methyl-trans-hexa-dec-2-enoyl-ACP + H+ + NADH -> 15-methyl-hexa-decanoyl-ACP + NAD+  (cytosol)

32. 13-methyl-trans-tetra-dec-2-enoyl-ACPNAD+ oxidoreductase (A-specific) (EAR13M14x)
   13-methyl-trans-tetra-dec-2-enoyl-ACP + H+ + NADH -> 13-methyl-tetra-decanoyl-ACP + NAD+  (cytosol)

33. 3-methylbutanoyl-ACPmalonyl-[acyl-carrier-protein] C-acyltransferase (decarboxylating) (3OAS3M4)
   3-methylbutanoyl-ACP,isovaleryl-ACP + H+ + Malonyl-[acyl-carrier protein] -> 5-methyl-3-oxo-hexanoyl-ACP + acyl carrier protein + CO2  (cytosol)

34. 5-methyl-3-oxo-hexanoyl-ACPNADP+ oxidoreductase (3OAR5M6)
   5-methyl-3-oxo-hexanoyl-ACP + H+ + NADPH <-> 5-methyl-3-hydroxy-hexanoyl-ACP + NADP+  (cytosol)

35. 5-methyl-3-hydroxy-hexanoyl-ACP hydro-lyase (3HAD5M6)
   5-methyl-3-hydroxy-hexanoyl-ACP -> 5-methyl-trans-hex-2-enoyl-ACP + H2O  (cytosol)

36. 5-methyl-trans-hex-2-enoyl-ACPNAD+ oxidoreductase (A-specific) (EAR5M6x)
   5-methyl-trans-hex-2-enoyl-ACP + H+ + NADH -> 5-methyl-hexanoyl-ACP + NAD+  (cytosol)

37. 5-methyl-hexanoyl-ACPmalonyl-[acyl-carrier-protein] C-acyltransferase (decarboxylating) (3OAS5M6)
   5-methyl-hexanoyl-ACP + H+ + Malonyl-[acyl-carrier protein] -> 7-methyl-3-oxo-octanoyl-ACP + acyl carrier protein + CO2  (cytosol)

38. 7-methyl-3-oxo-octanoyl-ACPNADP+ oxidoreductase (3OAR7M8)
   7-methyl-3-oxo-octanoyl-ACP + H+ + NADPH <-> 7-methyl-3-hydroxy-octanoyl-ACP + NADP+  (cytosol)

39. 7-methyl-3-hydroxy-octanoyl-ACP hydro-lyase (3HAD7M8)
   7-methyl-3-hydroxy-octanoyl-ACP -> 7-methyl-trans-oct-2-enoyl-ACP + H2O  (cytosol)

40. 7mtoct2eACP[c][e]:nad[c]P+ oxidoreductase (A-specific) (EAR7M8)
   7-methyl-trans-oct-2-enoyl-ACP + H+ + NADPH -> 7-methyl-octanoyl-ACP + NADP+  (cytosol)

41. 7-methyl-octanoyl-ACPmalonyl-[acyl-carrier-protein] C-acyltransferase (decarboxylating) (3OAS7M8)
   7-methyl-octanoyl-ACP + H+ + Malonyl-[acyl-carrier protein] -> 9-methyl-3-oxo-decanoyl-ACP + acyl carrier protein + CO2  (cytosol)

42. 9-methyl-3-oxo-decanoyl-ACPNADP+ oxidoreductase (3OAR9M10)
   9-methyl-3-oxo-decanoyl-ACP + H+ + NADPH <-> 9-methyl-3-hydroxy-decanoyl-ACP + NADP+  (cytosol)

43. 9-methyl-3-hydroxy-decanoyl-ACP hydro-lyase (3HAD9M10)
   9-methyl-3-hydroxy-decanoyl-ACP -> 9-methyl-trans-dec-2-enoyl-ACP + H2O  (cytosol)

44. 9-methyl-trans-dec-2-enoyl-ACPNAD+ oxidoreductase (A-specific) (EAR9M10x)
   9-methyl-trans-dec-2-enoyl-ACP + H+ + NADH -> 9-methyl-decanoyl-ACP + NAD+  (cytosol)

45. 9-methyl-decanoyl-ACPmalonyl-[acyl-carrier-protein] C-acyltransferase (decarboxylating) (3OAS9M10)
   9-methyl-decanoyl-ACP + H+ + Malonyl-[acyl-carrier protein] -> 11-methyl-3-oxo-dodecanoyl-ACP + acyl carrier protein + CO2  (cytosol)

46. 11-methyl-3-oxo-dodecanoyl-ACPNADP+ oxidoreductase (3OAR11M12)
   11-methyl-3-oxo-dodecanoyl-ACP + H+ + NADPH <-> 11-methyl-3-hydroxy-dodecanoyl-ACP + NADP+  (cytosol)

47. 11-methyl-3-hydroxy-dodecanoyl-ACP hydro-lyase (3HAD11M12)
   11-methyl-3-hydroxy-dodecanoyl-ACP -> 11-methyl-trans-dodec-2-enoyl-ACP + H2O  (cytosol)

48. 11-methyl-trans-dodec-2-enoyl-ACPNAD+ oxidoreductase (A-specific) (EAR11M12x)
   11-methyl-trans-dodec-2-enoyl-ACP + H+ + NADH -> 11-methyl-dodecanoyl-ACP + NAD+  (cytosol)

49. 7-methyl-trans-oct-2-enoyl-ACPNAD+ oxidoreductase (A-specific) (EAR7M8x)
   7-methyl-trans-oct-2-enoyl-ACP + H+ + NADH -> 7-methyl-octanoyl-ACP + NAD+  (cytosol)

50. 4-methyl-3-oxo-hexanoyl-ACPmalonyl-[acyl-carrier-protein] C-acyltransferase (decarboxylating) (3OAS4M3O6)
   2-methylbutanoyl-ACP,2-methylbutyryl-ACP + H+ + Malonyl-[acyl-carrier protein] -> 4-methyl-3-oxo-hexanoyl-ACP + acyl carrier protein + CO2  (cytosol)

51. 4-methyl-3-oxo-hexanoyl-ACPNADP+ oxidoreductase (3OAR4M6)
   4-methyl-3-oxo-hexanoyl-ACP + H+ + NADPH <-> 4-methyl-3-hydroxy-hexanoyl-ACP + NADP+  (cytosol)

52. 4-methyl-3-hydroxy-hexanoyl-ACP hydro-lyase (3HAD4M6)
   4-methyl-3-hydroxy-hexanoyl-ACP -> 4-methyl-trans-hex-2-enoyl-ACP + H2O  (cytosol)

53. 4-methyl-trans-hex-2-enoyl-ACPNAD+ oxidoreductase (A-specific) (EAR4M6x)
   4-methyl-trans-hex-2-enoyl-ACP + H+ + NADH -> 4-methyl-hexanoyl-ACP + NAD+  (cytosol)

54. 4-methyl-hexanoyl-ACPmalonyl-[acyl-carrier-protein] C-acyltransferase (decarboxylating) (3OAS4M6)
   4-methyl-hexanoyl-ACP + H+ + Malonyl-[acyl-carrier protein] -> 6-methyl-3-oxo-octanoyl-ACP + acyl carrier protein + CO2  (cytosol)

55. 6-methyl-3-oxo-octanoyl-ACPNADP+ oxidoreductase (3OAR6M8)
   6-methyl-3-oxo-octanoyl-ACP + H+ + NADPH <-> 6-methyl-3-hydroxy-octanoyl-ACP + NADP+  (cytosol)

56. 6-methyl-3-hydroxy-octanoyl-ACP hydro-lyase (3HAD6M8)
   6-methyl-3-hydroxy-octanoyl-ACP -> 6-methyl-trans-oct-2-enoyl-ACP + H2O  (cytosol)

57. 6mtoct2eACP[c][e]:nad[c]P+ oxidoreductase (A-specific) (EAR6M8)
   6-methyl-trans-oct-2-enoyl-ACP + H+ + NADPH -> 6-methyl-octanoyl-ACP + NADP+  (cytosol)

58. 6-methyl-octanoyl-ACPmalonyl-[acyl-carrier-protein] C-acyltransferase (decarboxylating) (3OAS6M8)
   6-methyl-octanoyl-ACP + H+ + Malonyl-[acyl-carrier protein] -> 8-methyl-3-oxo-decanoyl-ACP + acyl carrier protein + CO2  (cytosol)

59. 8-methyl-3-oxo-decanoyl-ACPNADP+ oxidoreductase (3OAR8M10)
   8-methyl-3-oxo-decanoyl-ACP + H+ + NADPH <-> 8-methyl-3-hydroxy-decanoyl-ACP + NADP+  (cytosol)

60. 8-methyl-3-hydroxy-decanoyl-ACP hydro-lyase (3HAD8M10)
   8-methyl-3-hydroxy-decanoyl-ACP -> 8-methyl-trans-dec-2-enoyl-ACP + H2O  (cytosol)

61. 8-methyl-trans-dec-2-enoyl-ACPNAD+ oxidoreductase (A-specific) (EAR8M10x)
   8-methyl-trans-dec-2-enoyl-ACP + H+ + NADH -> 8-methyl-decanoyl-ACP + NAD+  (cytosol)

62. 8-methyl-decanoyl-ACPmalonyl-[acyl-carrier-protein] C-acyltransferase (decarboxylating) (3OAS8M10)
   8-methyl-decanoyl-ACP + H+ + Malonyl-[acyl-carrier protein] -> 10-methyl-3-oxo-dodecanoyl-ACP + acyl carrier protein + CO2  (cytosol)

63. 10-methyl-3-oxo-dodecanoyl-ACPNADP+ oxidoreductase (3OAR10M12)
   10-methyl-3-oxo-dodecanoyl-ACP + H+ + NADPH <-> 10-methyl-3-hydroxy-dodecanoyl-ACP + NADP+  (cytosol)

64. 6-methyl-trans-oct-2-enoyl-ACPNAD+ oxidoreductase (A-specific) (EAR6M8x)
   6-methyl-trans-oct-2-enoyl-ACP + H+ + NADH -> 6-methyl-octanoyl-ACP + NAD+  (cytosol)

65. 12-methyl-trans-tetra-dec-2-enoyl-ACPNAD+ oxidoreductase (A-specific) (EAR12M14x)
   12-methyl-trans-tetra-dec-2-enoyl-ACP + H+ + NADH -> 12-methyl-tetra-decanoyl-ACP + NAD+  (cytosol)

66. 10-methyl-trans-dodec-2-enoyl-ACPNAD+ oxidoreductase (A-specific) (EAR10M12x)
   10-methyl-trans-dodec-2-enoyl-ACP + H+ + NADH -> 10-methyl-dodecanoyl-ACP + NAD+  (cytosol)